# Tyrosine Biosynthesis (PW327405)

Organism: Bacteroides caccae ATCC 43185
Category: Metabolic
Propagated by homology from PW000806

## Summary
Tyrosine is one of the amino acid used in protein synthesis. The tyrosine biosynthesis pathways is connected with the chorismate biosynthesis pathway. Chorismate biosynthesis produce the chorismate, which can further be converted to prephenate by T-protein. Combined with cofactor, NAD, prephenate has been further converted to 4-Hydroxyphenylpyruvic acid by T-protein with generated NADH and carbon dioxide. Tyrosine aminotransferase catalyzes 4-Hydroxyphenylpyruvic acid to tyrosine, and also converts glutamic acid to oxoglutaric acid. Tyrosine will be further catalyzed into various molecules such as 2-iminoacetate, p-Cresol, 5'Deoxyadenosine and L-Methionine; or it will be exported from cell via the lysine exporter.